2'-deoxy-alpha-D-ribose 1-phosphate degradation in an organism or community that the file does not name
Subsystem of GCA_003697165.2 (dienerlab/2026_strain_course), a genome-scale metabolic model of an organism or community that the file does not name. It holds 6 reactions and 6 genes.

1. D-Ribose 1,5-phosphomutase, EC 5.4.2.2
   Ribose 1-phosphate <-> ribose-5-phosphate  (cytosol)
   Genes: CP033092_2_1834 or CP033092_2_3153 or CP033092_2_3789

2. butanal:NAD+ oxidoreductase (CoA-acylating), EC 1.2.1.10
   NAD + CoA + Butanal <-> H+ + NADH + Butyryl-CoA  (cytosol)
   Genes: CP033092_2_1359 or CP033092_2_2599

3. 2-Deoxy-D-ribose 1-phosphate 1,5-phosphomutase, EC 5.4.2.7
   deoxyribose-1-phosphate <-> deoxyribose-5-phosphate  (cytosol)
   Genes: CP033092_2_3789

4. 2-deoxy-D-ribose-5-phosphate acetaldehyde-lyase (D-glyceraldehyde-3-phosphate-forming), EC 4.1.2.4
   deoxyribose-5-phosphate <-> Acetaldehyde + Glyceraldehyde3-phosphate  (cytosol)
   Genes: CP033092_2_3791

5. acetaldehyde:NAD+ oxidoreductase (CoA-acetylating), EC 1.2.1.10
   NAD + CoA + Acetaldehyde <-> H+ + NADH + Acetyl-CoA  (cytosol)
   Genes: CP033092_2_1359 or CP033092_2_2599

6. D-Ribose 1,5-phosphomutase, EC 5.4.2.2
   Ribose 1-phosphate <-> alpha-D-Ribose 5-phosphate  (cytosol)
   Genes: CP033092_2_1834 or CP033092_2_3153 or CP033092_2_3789

Genes: CP033092_2_1359, CP033092_2_2599, CP033092_2_1834, CP033092_2_3153, CP033092_2_3789, CP033092_2_3791